Peptidoglycan Biosynthesis in an organism or community that the file does not name
Subsystem of 2015_08_10_model (marichards/methanococcus), a genome-scale metabolic model of an organism or community that the file does not name. It holds 6 reactions and 4 genes.

- D-Glucosamine1-phosphate + Acetyl-CoA → H + N-Acetyl-D-glucosamine1-phosphate + CoA in the cytosol. Acetyl-CoA:D-glucosamine-1-phosphate N-acetyltransferase (EC 2.3.1.157, 2.3.1.4), encoded by mmp1076 and mmp1076.
- N-Acetyl-D-glucosamine1-phosphate + UTP ⇌ PPi + UDP-N-acetylglucosamine in the cytosol. UTP:N-acetyl-alpha-D-glucosamine-1-phosphate uridylyltransferase (EC 2.7.7.23), encoded by mmp1076 and mmp1076.
- UDP-N-acetylglucosamine + Undecaprenyl-diphospho-N-acetylmuramoyl-L-alanyl-D-glutamyl-meso-2-6-diaminopimeloyl-D-alanyl-D-alanine → UDP + Undecaprenyl-diphospho-N-acetylmuramoyl-N-acetylglucosamine-L-ala-D-glu-meso-2-6-diaminopimeloyl-D-ala-D-ala in the cytosol. UDP-N-acetylglucosamine-N-acetylmuramyl-(pentapeptide)pyrophosphoryl-undecaprenol N-acetylglucosamine transferase (EC 2.4.1.227), encoded by mmp0403.
- ATP + NH3 + Undecaprenyl-diphospho-N-acetylmuramoyl-N-acetylglucosamine-L-ala-D-glu-meso-2-6-diaminopimeloyl-D-ala-D-ala → H + Phosphate + ADP + Undecaprenyl-diphospho-N-acetylmuramoyl-N-acetylglucosamine-L-alanyl-D-glutaminyl-meso-2_6-diaminopimeloyl-D-alanyl-D-alanine in the cytosol. Undecaprenyl-diphospho-N-acetylmuramoyl-(N-acetylglucosamine)- (EC 6.3.1.2), encoded by mmp1206.
- ATP + NH3 + Undecaprenyl-diphospho-N-acetylmuramoyl-N-acetylglucosamine-L-alanyl-gamma-D-glutamyl-L-lysyl-D-alanyl-D-alanine → H + Phosphate + ADP + Undecaprenyl-diphospho-N-acetylmuramoyl-N-acetylglucosamine-L-alanyl-D-isoglutaminyl-L-lysyl-D-alanyl-D-alanine in the cytosol. Undecaprenyl-diphospho-N-acetylmuramoyl-(N-acetylglucosamine)- (EC 6.3.1.2), encoded by mmp1206.
- Undecaprenylphosphate + UDP-N-acetylmuramoyl-L-alanyl-D-glutamyl-6-carboxy-L-lysyl-D-alanyl-_D-alanine → UMP + Undecaprenyl-diphospho-N-acetylmuramoyl-L-alanyl-D-glutamyl-meso-2-6-diaminopimeloyl-D-alanyl-D-alanine in the cytosol. UDPMurAc(oyl-L-Ala-D-gamma-Glu-L-Lys-D-Ala-D-Ala):undecaprenyl- (EC 2.7.8.13), encoded by mmp1423.